One subsystem of FNEF8-bin_29_2_model_KBase_model (celawson87/reverseEcology), a genome-scale metabolic model of an organism or community that the file does not name: 4 reactions and 2 genes.
The model file names no subsystems; reactions are grouped by the subsystem or pathway that their identifiers have in BiGG, VMH, KEGG or MetaCyc, so a group may be only a fragment of its pathway.

1. rxn07875, EC 1.2.1.-, 1.2.1.86
   H2O + NAD + Geranial ⇌ NADH + 2 H+ + Geranic acid  (cytosol_0)
   Genes: FNEF8-bin_29_2.genome.CDS.3890

2. rxn07876, EC 1.2.1.-
   H2O + NAD + (R)-(+)-Citronellal ⇌ NADH + 2 H+ + Citronellate  (cytosol_0)
   Genes: FNEF8-bin_29_2.genome.CDS.3890

3. rxn07885, EC 1.2.1.-
   H2O + NAD + (S)-(-)-Citronellal ⇌ NADH + 2 H+ + Citronellate  (cytosol_0)
   Genes: FNEF8-bin_29_2.genome.CDS.3890

4. 3-hydroxy-5-methylhex-4-enoyl-CoA:NAD+ oxidoreductase, EC 1.1.1.35
   NAD + 3-Hydroxy-5-methylhex-4-enoyl-CoA ⇌ NADH + H+ + 5-Methyl-3-oxo-4-hexenoyl-CoA  (cytosol_0)
   Genes: FNEF8-bin_29_2.genome.CDS.4257

Subsystem: Geraniol degradation